SRR9206025.asm1 (Gibbons-Lab/2021_microbiome_course_data): Membrane Lipid Metabolism
Organism: an organism or community that the file does not name
28 reactions and 15 genes.
The model file names no subsystems; reactions are grouped by the subsystem or pathway that their identifiers have in BiGG, VMH, KEGG or MetaCyc, so a group may be only a fragment of its pathway.

1. Acyl-CoA dehydrogenase (hexanoyl-CoA) (ACOAD2f), EC 1.3.99.3
   FAD + Hexanoyl-CoA (n-C6:0CoA) <-> FADH2 + Trans-Hex-2-enoyl-CoA  (cytosol)
   Genes: k141_104_33

2. 3-hydroxyacyl-CoA dehydratase (3-hydroxyhexanoyl-CoA) (ECOAH2), EC 4.2.1.17, 4.2.1.74
   (S)-3-Hydroxyhexanoyl-CoA <-> H2O + Trans-Hex-2-enoyl-CoA  (cytosol)
   Genes: k141_115_58

3. Acyl-CoA dehydrogenase (octanoyl-CoA) (ACOAD3f), EC 1.3.3.6, 1.3.8.7, 1.3.8.8, 1.3.99.-, 1.3.99.3
   FAD + Octanoyl-CoA (n-C8:0CoA) <-> FADH2 + Trans-Oct-2-enoyl-CoA  (cytosol)
   Genes: k141_104_33

4. 3-hydroxyacyl-CoA dehydratase (3-hydroxyoctanoyl-CoA) (ECOAH3), EC 4.2.1.17, 4.2.1.74
   (S)-3-Hydroxyoctanoyl-CoA <-> H2O + Trans-Oct-2-enoyl-CoA  (cytosol)
   Genes: k141_115_58

5. Acyl-CoA dehydrogenase (decanoyl-CoA) (ACOAD4f), EC 1.3.99.3
   Decanoyl-CoA (n-C10:0CoA) + FAD <-> Trans-Dec-2-enoyl-CoA + FADH2  (cytosol)
   Genes: k141_104_33

6. 3-hydroxyacyl-CoA dehydratase (3-hydroxydecanoyl-CoA) (ECOAH4), EC 4.2.1.17, 4.2.1.74
   (S)-3-Hydroxydecanoyl-CoA <-> Trans-Dec-2-enoyl-CoA + H2O  (cytosol)
   Genes: k141_115_58

7. Acyl-CoA dehydrogenase (dodecanoyl-CoA) (ACOAD5f), EC 1.3.3.6, 1.3.8.7, 1.3.8.8, 1.3.99.-, 1.3.99.3
   Dodecanoyl-CoA (n-C12:0CoA) + FAD <-> Trans-Dodec-2-enoyl-CoA + FADH2  (cytosol)
   Genes: k141_104_33

8. 3-hydroxyacyl-CoA dehydratase (3-hydroxydodecanoyl-CoA) (ECOAH5), EC 4.2.1.17, 4.2.1.74
   (S)-3-Hydroxydodecanoyl-CoA <-> Trans-Dodec-2-enoyl-CoA + H2O  (cytosol)
   Genes: k141_115_58

9. Acyl-CoA dehydrogenase (tetradecanoyl-CoA) (ACOAD6f), EC 1.3.3.6, 1.3.8.7, 1.3.8.8, 1.3.8.9, 1.3.99.-, 1.3.99.3
   FAD + Tetradecanoyl-CoA (n-C14:0CoA) <-> FADH2 + Trans-Tetradec-2-enoyl-CoA  (cytosol)
   Genes: k141_104_33

10. 3-cis-2-trans-enoyl-CoA isomerase (CTECOAI6), EC 5.3.3.8
   Tetradecenoyl-CoA (n-C14:1CoA) <-> Trans-Tetradec-2-enoyl-CoA  (cytosol)
   Genes: k141_115_58

11. 3-hydroxyacyl-CoA dehydratase (3-hydroxytetradecanoyl-CoA) (ECOAH6), EC 4.2.1.17, 4.2.1.74
   (S)-3-Hydroxytetradecanoyl-CoA <-> H2O + Trans-Tetradec-2-enoyl-CoA  (cytosol)
   Genes: k141_115_58

12. Acyl-CoA dehydrogenase (hexadecanoyl-CoA) (ACOAD7f), EC 1.3.3.6, 1.3.8.7, 1.3.8.8, 1.3.8.9, 1.3.99.-, 1.3.99.3
   FAD + Palmitoyl-CoA (n-C16:0CoA) <-> FADH2 + Trans-Hexadec-2-enoyl-CoA  (cytosol)
   Genes: k141_104_33

13. 3-cis-2-trans-enoyl-CoA isomerase (CTECOAI7), EC 5.3.3.8
   Hexadecenoyl-CoA (n-C16:1CoA) <-> Trans-Hexadec-2-enoyl-CoA  (cytosol)
   Genes: k141_115_58

14. 3-hydroxyacyl-CoA dehydratase (3-hydroxyhexadecanoyl-CoA) (ECOAH7), EC 4.2.1.17, 4.2.1.74
   (S)-3-Hydroxyhexadecanoyl-CoA <-> H2O + Trans-Hexadec-2-enoyl-CoA  (cytosol)
   Genes: k141_115_58

15. Acyl-CoA dehydrogenase (octadecanoyl-CoA) (ACOAD8f)
   FAD + Stearoyl-CoA (n-C18:0CoA) <-> FADH2 + Trans-Octadec-2-enoyl-CoA  (cytosol)
   Genes: k141_104_33

16. 3-cis-2-trans-enoyl-CoA isomerase (CTECOAI8), EC 5.3.3.8
   Octadecenoyl-CoA (n-C18:1CoA) <-> Trans-Octadec-2-enoyl-CoA  (cytosol)
   Genes: k141_115_58

17. 3-hydroxyacyl-CoA dehydratase (3-hydroxyoctadecanoyl-CoA) (ECOAH8), EC 4.2.1.134, 4.2.1.17
   (S)-3-Hydroxyoctadecanoyl-CoA <-> H2O + Trans-Octadec-2-enoyl-CoA  (cytosol)
   Genes: k141_115_58

18. 3-hydroxyacyl-CoA dehydratase (3-hydroxybutanoyl-CoA) (ECOAH1), EC 4.2.1.150, 4.2.1.17, 4.2.1.55
   (S)-3-Hydroxybutanoyl-CoA <-> Crotonoyl-CoA + H2O  (cytosol)
   Genes: k141_115_58

19. Acyl-CoA dehydrogenase (butanoyl-CoA) (ACOAD1fr)
   Crotonoyl-CoA + FADH2 -> Butanoyl-CoA + FAD  (cytosol)
   Genes: k141_104_31 or k141_104_32 or k141_104_33

20. Acetyl-CoA C-acyltransferase (butanoyl-CoA) (r) (ACACT2r), EC 2.3.1.16, 2.3.1.9
   Acetyl-CoA + Butanoyl-CoA <-> 3-Oxohexanoyl-CoA + CoA  (cytosol)

21. Acyl-CoA dehydrogenase (butanoyl-CoA) (ACOAD1f), EC 1.3.3.6, 1.3.8.1, 1.3.8.7, 1.3.99.-, 1.3.99.3
   Butanoyl-CoA + FAD -> Crotonoyl-CoA + FADH2  (cytosol)
   Genes: k141_104_33

22. 3-hydroxyacyl-CoA dehydrogenase (3-oxodecanoyl-CoA) (HACD4), EC 1.1.1.211, 1.1.1.35
   3-Oxodecanoyl-CoA + H+ + NADH <-> (S)-3-Hydroxydecanoyl-CoA + NAD+  (cytosol)

23. 3-ketoacyl-CoA thiolase (KAT1), EC 2.3.1.9
   Acetoacetyl-CoA + CoA -> 2 Acetyl-CoA  (cytosol)

24. Acetyl-CoA carboxylase (ACCOAC), EC 6.4.1.2
   Acetyl-CoA + ATP + Bicarbonate -> ADP + H+ + Malonyl CoA + Phosphate  (cytosol)
   Genes: k141_100_39 or k141_24_15 or k141_24_16 or k141_2_21 or k141_2_22 or (k141_100_39 and k141_24_16) or (k141_23_102 and k141_24_15) or (k141_23_121 and k141_24_15) or (k141_23_121 and k141_2_21) or (k141_24_15 and k141_24_16) or (k141_24_15 and k141_24_17) or (k141_24_15 and k141_2_20) or (k141_24_16 and k141_2_22) or (k141_23_102 and k141_24_15 and k141_24_17)

25. Malonyl-CoA-ACP transacylase (MCOATA), EC 2.3.1.-, 2.3.1.0, 2.3.1.39, 2.3.1.85, 2.3.1.86
   Acyl carrier protein + Malonyl CoA <-> CoA + Malonyl-[acyl-carrier protein]  (cytosol)
   Genes: k141_93_6 or (k141_83_48 and k141_93_6)

26. 3-hydroxyacyl-CoA dehydratase (3-hydroxypentanoyl-CoA) (VECOAH)
   3-Hydroxypentoyl-CoA <-> H2O + Pent-2-enoyl-CoA  (cytosol)
   Genes: k141_115_58

27. 3-hydroxyacyl-CoA dehydrogenase (3-oxooctadecanoyl-CoA), peroxisomal (HACD8), EC 1.1.1.35
   3-Oxooctadecanoyl-CoA + H+ + NADH <-> (S)-3-Hydroxyoctadecanoyl-CoA + NAD+  (cytosol)

28. 3-hydroxyacyl-CoA dehydrogenase (3-oxooctadecanoyl-CoA) (HACD8i), EC 1.1.1.35
   (S)-3-Hydroxyoctadecanoyl-CoA + NAD+ -> 3-Oxooctadecanoyl-CoA + H+ + NADH  (cytosol)
   Genes: k141_115_58

Genes: k141_100_39, k141_24_15, k141_24_16, k141_2_21, k141_2_22, k141_23_102, k141_23_121, k141_24_17, k141_2_20, k141_104_33, k141_104_31, k141_104_32, k141_115_58, k141_93_6, k141_83_48